Path2Models BMID000000140416: genome-scale metabolic model of Methanocorpusculum labreanum (strain ATCC 43576 / DSM 4855 / Z)
Generated automatically from KEGG and MetaCyc with the SuBliMinaL Toolbox for the Path2Models project (PMID 24180668). The file also holds 836 placeholder transport steps without genes, one for each metabolite, which are not listed.

The model has 772 reactions, 1612 metabolites and 764 genes. Metabolites by compartment: intracellular 790, extracellular 789, biomass 33.
The model assigns no subsystems; reactions are grouped by the KEGG pathway of their KEGG reaction, so a group may be only a fragment of its pathway. Arrows are two-way because the pipeline did not curate directions.

Subsystems (reactions, genes):
- Reactions with no subsystem: 223, 201
- Purine metabolism: 65, 78
- Pyrimidine metabolism: 46, 63
- Methane metabolism: 41, 122
- Porphyrin and chlorophyll metabolism: 33, 40
- Glycolysis / Gluconeogenesis: 32, 58
- Phenylalanine, tyrosine and tryptophan biosynthesis: 28, 38
- Aminoacyl-tRNA biosynthesis: 28, 49
- Pyruvate metabolism: 25, 44
- Valine, leucine and isoleucine biosynthesis: 24, 21
- Cysteine and methionine metabolism: 22, 27
- Citrate cycle (TCA cycle): 20, 38
- Alanine, aspartate and glutamate metabolism: 20, 35
- Arginine and proline metabolism: 20, 38
- One carbon pool by folate: 18, 13
- Glycine, serine and threonine metabolism: 17, 28
- Carbon fixation pathways in prokaryotes: 17, 45
- Lysine biosynthesis: 17, 20
- Carbon fixation in photosynthetic organisms: 16, 28
- Amino sugar and nucleotide sugar metabolism: 16, 18
- Glyoxylate and dicarboxylate metabolism: 14, 19
- Pantothenate and CoA biosynthesis: 14, 18
- Pentose phosphate pathway: 13, 25
- Riboflavin metabolism: 13, 16
- Nicotinate and nicotinamide metabolism: 13, 12
- Valine, leucine and isoleucine degradation: 12, 17
- Fructose and mannose metabolism: 11, 20
- Terpenoid backbone biosynthesis: 10, 13
- Nitrogen metabolism: 10, 19
- Histidine metabolism: 10, 19
- Thiamine metabolism: 9, 7
- Folate biosynthesis: 9, 7
- Butanoate metabolism: 8, 23
- Starch and sucrose metabolism: 7, 9
- Ubiquinone and other terpenoid-quinone biosynthesis: 7, 7
- Glycerophospholipid metabolism: 7, 6
- Galactose metabolism: 6, 8
- Propanoate metabolism: 6, 12
- C5-Branched dibasic acid metabolism: 6, 10
- Phenylalanine metabolism: 6, 9
- Tyrosine metabolism: 5, 5
- Inositol phosphate metabolism: 4, 4
- Isoquinoline alkaloid biosynthesis: 4, 5
- Streptomycin biosynthesis: 4, 4
- Fatty acid degradation: 3, 3
- D-Glutamine and D-glutamate metabolism: 3, 12
- Cyanoamino acid metabolism: 3, 3
- Glucosinolate biosynthesis: 3, 2
- Biotin metabolism: 3, 3
- Pentose and glucuronate interconversions: 2, 3
- Fatty acid elongation: 2, 2
- Synthesis and degradation of ketone bodies: 2, 2
- Lysine degradation: 2, 4
- Benzoate degradation: 2, 2
- Tryptophan metabolism: 2, 2
- Novobiocin biosynthesis: 2, 4
- Xylene degradation: 2, 1
- Tropane, piperidine and pyridine alkaloid biosynthesis: 2, 4
- Selenocompound metabolism: 2, 3
- Glutathione metabolism: 2, 1
- Butirosin and neomycin biosynthesis: 2, 3
- Vitamin B6 metabolism: 2, 2
- N-Glycan biosynthesis: 2, 2
- Fatty acid biosynthesis: 1, 2
- Taurine and hypotaurine metabolism: 1, 4
- Betalain biosynthesis: 1, 1
- Dioxin degradation: 1, 1
- Benzoxazinoid biosynthesis: 1, 4
- Sulfur metabolism: 1, 1
- Biosynthesis of unsaturated fatty acids: 1, 1
- Various types of N-glycan biosynthesis: 1, 1
- Chloroalkane and chloroalkene degradation: 1, 2
- Nitrotoluene degradation: 1, 8
- Aminobenzoate degradation: 1, 1
- Polyketide sugar unit biosynthesis: 1, 1
- Ascorbate and aldarate metabolism: 1, 1

Biomass reaction BIOMASS_REACTION: glycine + L-tyrosine zwitterion + L-aspartate(1-) + L-lysinium(1+) + L-threonine zwitterion + L-isoleucine zwitterion + L-leucine zwitterion + L-valine zwitterion + L-argininium(1+) + L-asparagine zwitterion + glutamate(1-) + L-glutamine zwitterion + L-proline + L-histidine zwitterion + L-alanine zwitterion + L-serine + L-cysteine zwitterion + L-methionine zwitterion + L-phenylalanine + L-tryptophan zwitterion + AMP + GMP(3-) + CMP + UMP(2-) + dAMP + dGMP(2-) + dCMP(2-) + dTMP + glycogen + ATP => ADP + phosphate + biomass